trehalose degradation III in an organism or community that the file does not name
Subsystem of output (mishakula-group/BioEMMA_article), a genome-scale metabolic model of an organism or community that the file does not name. It holds 4 reactions and 2 genes.

1. trehalose 6-phosphate:phosphate b-D-glucosyltransferase (rxn04020_c0), EC 2.4.1.216
   Phosphate + Trehalose 6-phosphate → D-glucose-6-phosphate + beta-D-Glucose 1-phosphate  (cytosol)
   Genes: BJKHBEAE_02884

2. beta-D-Glucose 1-phosphate 1,6-phosphomutase (rxn01967_c0), EC 5.4.2.6
   beta-D-Glucose 1-phosphate ⇌ beta-D-Glucose 6-phosphate  (cytosol)
   Genes: BJKHBEAE_02883

3. trehalose 6-phosphate:phosphate b-D-glucosyltransferase (rxn15550_c0), EC 2.4.1.216
   Phosphate + Trehalose 6-phosphate → beta-D-Glucose 1-phosphate + 6-O-phosphonato-alpha-D-glucopyranose  (cytosol)
   Genes: BJKHBEAE_02884

4. trehalose 6-phosphate:phosphate beta-D-glucosyltransferase (rxn15551_c0), EC 2.4.1.216
   Phosphate + Trehalose 6-phosphate → beta-D-Glucose 1-phosphate + beta-D-Glucose 6-phosphate  (cytosol)
   Genes: BJKHBEAE_02884

Genes: BJKHBEAE_02883, BJKHBEAE_02884